MetaCyc:GDP-mannose biosynthesis in an organism or community that the file does not name
Subsystem of Model Exported from COBRA Toolbox (emilpaulitz/PCM), a genome-scale metabolic model of an organism or community that the file does not name. It holds 3 reactions and 1 gene.

1. D-mannose-6-phosphate aldose-ketose-isomerase
   2 H+, proton + D-Mannose 6-phosphate => D-Fructose 6-phosphate  (chloroplast)
   Note: Evidence and GPR from Uniprot or BRENDA

2. alpha-D-Glucose 6-phosphate ketol-isomerase (reversible), EC 5.3.1.9
   D-Fructose 6-phosphate => alpha-D-Glucose 6-phosphate  (chloroplast)
   Genes: ATBur_0_4G31710

3. alpha-D-Glucose 6-phosphate ketol-isomerase, EC 5.3.1.9
   alpha-D-Glucose 6-phosphate => D-Fructose 6-phosphate  (chloroplast)
   Genes: ATBur_0_4G31710